protein (wtscott31/megasphaera-mjr8396c-gem): NAD de novo biosynthesis I (from aspartate)
Organism: Bifidobacterium adolescentis
7 reactions and 3 genes.

- ATP + Nicotinamide ribonucleotide <-> PPi + NAD in the cytosol. ATP:nicotinamide-nucleotide adenylyltransferase (EC 2.7.7.18), encoded by WP_003810221.1.
- H2O + O2 + L-Aspartate -> NH3 + H2O2 + Oxaloacetate in the cytosol. L-Aspartic acid:oxygen oxidoreductase (deaminating) (EC 1.4.3.16), encoded by WP_038444315.1.
- O2 + L-Aspartate -> H+ + H2O2 + Iminoaspartate in the cytosol. L-aspartate:oxygen oxidoreductase (EC 1.4.3.16), encoded by WP_038444315.1.
- ATP + Nicotinate ribonucleotide <-> PPi + Deamido-NAD in the cytosol. ATP:nicotinamide-nucleotide adenylyltransferase (EC 2.7.7.18), encoded by WP_003810221.1.
- ATP + NH3 + Deamido-NAD -> PPi + 2 H+ + NAD + AMP in the cytosol. deamido-NAD+:ammonia ligase (AMP-forming) (EC 6.3.5.1), encoded by WP_038444599.1.
- H2O + ATP + L-Glutamine + Deamido-NAD -> PPi + 2 H+ + NAD + AMP + L-Glutamate in the cytosol. Deamido-NAD+:L-glutamine amido-ligase (AMP-forming) (EC 6.3.5.1), encoded by WP_038444599.1.
- L-Aspartate + Fumarate -> H+ + Succinate + Iminoaspartate in the cytosol. L-aspartate : fumarate oxidoreductase (deaminating) (EC 1.4.3.16), encoded by WP_038444315.1.

Genes: WP_003810221.1, WP_038444599.1, WP_038444315.1